One subsystem of Path2Models BMID000000142007, a genome-scale metabolic model of Propionibacterium acnes TypeIA2 P.acn31: 19 reactions and 34 genes.
The model assigns no subsystems; reactions are grouped by the KEGG pathway of their KEGG reaction, so a group may be only a fragment of its pathway. Arrows are two-way because the pipeline did not curate directions.

1. D-fructose-1,6-bisphosphate D-glyceraldehyde-3-phosphate-lyase (glycerone-phosphate-forming), EC 4.1.2.13
   D-fructofuranose 1,6-bisphosphate(4-) ⇌ D-glyceraldehyde 3-phosphate + glycerone phosphate  (intracellular)
   Genes: TIA2EST36_09820 or TIA2EST36_09885 or MetaCyc_GJUU_1966_MONOMER or MetaCyc_GJUU_1977_MONOMER

2. D-glyceraldehyde-3-phosphate:NAD+ oxidoreductase (phosphorylating), EC 1.2.1.12, 1.2.1.13, 1.2.1.59
   H(+) + NADH(2-) + 3-phosphonato-D-glyceroyl phosphate(4-) ⇌ D-glyceraldehyde 3-phosphate + NAD(+) + phosphate  (intracellular)
   Genes: TIA2EST36_04075 or MetaCyc_GJUU_807_MONOMER

3. D-glyceraldehyde-3-phosphate aldose-ketose-isomerase, EC 5.3.1.1
   glycerone phosphate ⇌ D-glyceraldehyde 3-phosphate  (intracellular)
   Genes: TIA2EST36_04085 or MetaCyc_GJUU_809_MONOMER

4. Sedoheptulose-7-phosphate:D-glyceraldehyde-3-phosphate glycolaldehyde transferase, EC 2.2.1.1
   sedoheptulose 7-phosphate(2-) + D-glyceraldehyde 3-phosphate ⇌ D-xylulose 5-phosphate(2-) + D-ribose 5-phosphate  (intracellular)
   Genes: TIA2EST36_11340 or MetaCyc_GJUU_2028_MONOMER or MetaCyc_GJUU_2265_MONOMER

5. D-ribose-5-phosphate aldose-ketose-isomerase, EC 5.3.1.20, 5.3.1.6
   D-ribulose 5-phosphate(2-) ⇌ D-ribose 5-phosphate  (intracellular)
   Genes: TIA2EST36_07945 or TIA2EST36_11370 or MetaCyc_GJUU_1584_MONOMER or MetaCyc_GJUU_2271_MONOMER

6. D-Ribulose-5-phosphate 3-epimerase, EC 5.1.3.1
   D-xylulose 5-phosphate(2-) ⇌ D-ribulose 5-phosphate(2-)  (intracellular)
   Genes: TIA2EST36_05935 or MetaCyc_GJUU_1180_MONOMER

7. D-Fructose 6-phosphate:D-glyceraldehyde-3-phosphate glycolaldehyde transferase, EC 2.2.1.1
   D-xylulose 5-phosphate(2-) + D-erythrose 4-phosphate(2-) ⇌ D-glyceraldehyde 3-phosphate + beta-D-fructofuranose 6-phosphate(2-)  (intracellular)
   Genes: TIA2EST36_11340 or MetaCyc_GJUU_2028_MONOMER or MetaCyc_GJUU_2265_MONOMER

8. D-glyceraldehyde-3-phosphate:NADP+ oxidoreductase (phosphorylating), EC 1.2.1.13, 1.2.1.59
   H(+) + 3-phosphonato-D-glyceroyl phosphate(4-) + NADPH ⇌ NADP(+) + D-glyceraldehyde 3-phosphate + phosphate  (intracellular)
   Genes: TIA2EST36_04075

9. (S)-malate:NADP+ oxidoreductase, EC 1.1.1.299, 1.1.1.82
   H(+) + oxaloacetate + NADPH ⇌ NADP(+) + (S)-malate  (intracellular)
   Genes: TIA2EST36_08530 or MetaCyc_GJUU_305_MONOMER or MetaCyc_GJUU_870_MONOMER or MetaCyc_GJUU_1702_MONOMER

10. (S)-malate:NAD+ oxidoreductase, EC 1.1.1.299, 1.1.1.37, 1.1.1.38
   H(+) + NADH(2-) + oxaloacetate ⇌ NAD(+) + (S)-malate  (intracellular)
   Genes: TIA2EST36_08530

11. (S)-malate:NAD+ oxidoreductase (decarboxylating), EC 1.1.1.38, 1.1.1.39, 1.1.1.40, 4.1.1.3
   NAD(+) + (S)-malate ⇌ NADH(2-) + CO(2) + pyruvate  (intracellular)
   Genes: TIA2EST36_01565 or TIA2EST36_04395 or MetaCyc_GJUU_305_MONOMER or MetaCyc_GJUU_870_MONOMER or MetaCyc_GJUU_1702_MONOMER

12. ATP:oxaloacetate carboxy-lyase (transphosphorylating;phosphoenolpyruvate-forming), EC 4.1.1.49
   CO(2) + ADP + phosphoenolpyruvate ⇌ ATP + oxaloacetate  (intracellular)

13. L-Aspartate:2-oxoglutarate aminotransferase, EC 2.6.1.1
   oxaloacetate + L-glutamate ⇌ 2-oxoglutarate + L-aspartate(1-)  (intracellular)
   Genes: MetaCyc_GJUU_624_MONOMER

14. L-Alanine:2-oxoglutarate aminotransferase, EC 2.6.1.2
   pyruvate + L-glutamate ⇌ 2-oxoglutarate + L-alanine zwitterion  (intracellular)
   Genes: TIA2EST36_11090 or TIA2EST36_11125

15. (S)-Malate:NADP+ oxidoreductase(oxaloacetate-decarboxylating), EC 1.1.1.38, 1.1.1.39, 1.1.1.40, 4.1.1.3
   CO(2) + pyruvate + NADPH ⇌ NADP(+) + (S)-malate  (intracellular)
   Genes: MetaCyc_GJUU_305_MONOMER or MetaCyc_GJUU_870_MONOMER or MetaCyc_GJUU_1702_MONOMER

16. ATP:pyruvate,phosphate phosphotransferase, EC 2.7.9.1
   pyruvate + ATP + phosphate ⇌ H(+) + diphosphate(3-) + AMP + phosphoenolpyruvate  (intracellular)
   Genes: TIA2EST36_10000 or MetaCyc_GJUU_2000_MONOMER

17. D-Fructose-1,6-bisphosphate 1-phosphohydrolase, EC 3.1.3.11
   H2O + D-fructofuranose 1,6-bisphosphate(4-) ⇌ beta-D-fructofuranose 6-phosphate(2-) + phosphate  (intracellular)
   Genes: TIA2EST36_00455 or TIA2EST36_00735 or TIA2EST36_11085 or MetaCyc_GJUU_212_MONOMER

18. Sedoheptulose 1,7-bisphosphate D-glyceraldehyde-3-phosphate-lyase, EC 4.1.2.-, 4.1.2.13
   D-erythrose 4-phosphate(2-) + glycerone phosphate ⇌ sedoheptulose 1,7-bisphosphate(4-)  (intracellular)
   Genes: TIA2EST36_09820 or TIA2EST36_09885

19. ATP:3-phospho-D-glycerate 1-phosphotransferase, EC 2.7.2.3
   3-phosphonato-D-glyceroyl phosphate(4-) + ADP ⇌ 3-phospho-D-glycerate + ATP  (intracellular)
   Genes: TIA2EST36_04080 or MetaCyc_GJUU_808_MONOMER

Subsystem: Carbon fixation in photosynthetic organisms